Pathway: 2-Oxocarboxylic acid metabolism - Neorhizobium galegae bv. orientalis HAMBI 540
KEGG pathway ngg01210
Organism: Neorhizobium galegae bv. orientalis HAMBI 540 (Prokaryotes > Bacteria > Alphaproteobacteria > Neorhizobium)
Projected from a reference pathway through KEGG orthologs, so not all of it need apply to this organism.
Class: Pathway map

[Valine/isoleucine biosynthesis, pyruvate => valine / 2-oxobutanoate => isoleucine (module M00019, complete in this genome)]
(1) Pyruvate => (S)-2-Acetolactate. (S)-2-Acetolactate + CO2 <=> 2 Pyruvate (R00226, EC 2.2.1.6). Catalysed by acetolactate synthase I/II/III large subunit: RG540_CH21220, RG540_CH22140, ilvX (RG540_CH34860), RG540_PA01010, RG540_PA01880; acetolactate synthase I/III small subunit: RG540_CH21210.
(2) (S)-2-Acetolactate <=> 3-Hydroxy-3-methyl-2-oxobutanoic acid (R05071, EC 1.1.1.86). Catalysed by ketol-acid reductoisomerase: RG540_CH20990.
(3) 3-Hydroxy-3-methyl-2-oxobutanoic acid => (R)-2,3-Dihydroxy-3-methylbutanoate. (R)-2,3-Dihydroxy-3-methylbutanoate + NADP+ <=> 3-Hydroxy-3-methyl-2-oxobutanoic acid + NADPH + H+ (R04440, EC 1.1.1.86). Catalysed by ketol-acid reductoisomerase: RG540_CH20990.
- Alternative to steps 2-3: (S)-2-Acetolactate => (R)-2,3-Dihydroxy-3-methylbutanoate. (R)-2,3-Dihydroxy-3-methylbutanoate + NADP+ <=> (S)-2-Acetolactate + NADPH + H+ (R04439, EC 1.1.1.86). Catalysed by ketol-acid reductoisomerase: RG540_CH20990.
(4) (R)-2,3-Dihydroxy-3-methylbutanoate => 3-Methyl-2-oxobutanoic acid. (R)-2,3-Dihydroxy-3-methylbutanoate <=> 3-Methyl-2-oxobutanoic acid + H2O (R04441, EC 4.2.1.9). Catalysed by dihydroxy-acid dehydratase: RG540_CH13350.
(5) 3-Methyl-2-oxobutanoic acid <=> L-Valine. L-Valine + 2-Oxoglutarate <=> 3-Methyl-2-oxobutanoic acid + L-Glutamate (R01214, EC 2.6.1.42). Catalysed by branched-chain amino acid aminotransferase: RG540_CH07590.
(6) New starting compound: 2-Oxobutanoate => (S)-2-Aceto-2-hydroxybutanoate. Pyruvate + 2-Oxobutanoate <=> (S)-2-Aceto-2-hydroxybutanoate + CO2 (R08648, EC 2.2.1.6). Catalysed by acetolactate synthase I/II/III large subunit: RG540_CH21220, RG540_CH22140, ilvX, RG540_PA01010, RG540_PA01880; acetolactate synthase I/III small subunit: RG540_CH21210.
(7) (S)-2-Aceto-2-hydroxybutanoate <=> (R)-3-Hydroxy-3-methyl-2-oxopentanoate (R05069, EC 1.1.1.86). Catalysed by ketol-acid reductoisomerase: RG540_CH20990.
(8) (R)-3-Hydroxy-3-methyl-2-oxopentanoate => (R)-2,3-Dihydroxy-3-methylpentanoate. (R)-2,3-Dihydroxy-3-methylpentanoate + NADP+ <=> (R)-3-Hydroxy-3-methyl-2-oxopentanoate + NADPH + H+ (R05068, EC 1.1.1.86). Catalysed by ketol-acid reductoisomerase: RG540_CH20990.
(9) (R)-2,3-Dihydroxy-3-methylpentanoate => (S)-3-Methyl-2-oxopentanoic acid. (R)-2,3-Dihydroxy-3-methylpentanoate <=> (S)-3-Methyl-2-oxopentanoic acid + H2O (R05070, EC 4.2.1.9). Catalysed by dihydroxy-acid dehydratase: RG540_CH13350.
(10) (S)-3-Methyl-2-oxopentanoic acid <=> L-Isoleucine. L-Isoleucine + 2-Oxoglutarate <=> (S)-3-Methyl-2-oxopentanoic acid + L-Glutamate (R02199, EC 2.6.1.42). Catalysed by branched-chain amino acid aminotransferase: RG540_CH07590.

[Citrate cycle, first carbon oxidation, oxaloacetate => 2-oxoglutarate (module M00010, complete in this genome)]
(1) Oxaloacetate + Acetyl-CoA => Citrate. Citrate + CoA <=> Acetyl-CoA + H2O + Oxaloacetate (R00351, EC 2.3.3.1). Catalysed by citrate synthase: RG540_CH15910, RG540_CH18490, citA (RG540_CH18500).
(2) Citrate => Isocitrate. Citrate <=> cis-Aconitate + H2O (R01325, EC 4.2.1.3). Catalysed by aconitate hydratase: RG540_CH37230. Then: Isocitrate <=> cis-Aconitate + H2O (R01900, EC 4.2.1.3). Catalysed by aconitate hydratase: RG540_CH37230. Alternatively: Citrate <=> Isocitrate (R01324, EC 4.2.1.3). Catalysed by aconitate hydratase: RG540_CH37230.
(3) Isocitrate => 2-Oxoglutarate. Isocitrate + NADP+ <=> Oxalosuccinate + NADPH + H+ (R01899, EC 1.1.1.42). Catalysed by isocitrate dehydrogenase: RG540_CH15110. Then: Oxalosuccinate <=> 2-Oxoglutarate + CO2 (R00268, EC 1.1.1.42). Catalysed by isocitrate dehydrogenase: RG540_CH15110. Alternatively: Isocitrate + NADP+ <=> 2-Oxoglutarate + CO2 + NADPH + H+ (R00267, EC 1.1.1.42). Catalysed by isocitrate dehydrogenase: RG540_CH15110.

[Ornithine biosynthesis, glutamate => ornithine (module M00028, complete in this genome)]
(1) L-Glutamate => N-Acetyl-L-glutamate. Acetyl-CoA + L-Glutamate <=> CoA + N-Acetyl-L-glutamate (R00259, EC 2.3.1.1). Catalysed by glutamate N-acetyltransferase / amino-acid N-acetyltransferase: argJ (RG540_CH03920).
(2) N-Acetyl-L-glutamate => N-Acetyl-L-glutamate 5-phosphate. ATP + N-Acetyl-L-glutamate <=> ADP + N-Acetyl-L-glutamate 5-phosphate (R02649, EC 2.7.2.8). Catalysed by acetylglutamate kinase: RG540_CH00650.
(3) N-Acetyl-L-glutamate 5-phosphate => N-Acetyl-L-glutamate 5-semialdehyde. N-Acetyl-L-glutamate 5-semialdehyde + Orthophosphate + NADP+ <=> N-Acetyl-L-glutamate 5-phosphate + NADPH + H+ (R03443, EC 1.2.1.38). Catalysed by N-acetyl-gamma-glutamyl-phosphate reductase: forM (RG540_CH11590).
(4) N-Acetyl-L-glutamate 5-semialdehyde => N-Acetylornithine. N-Acetylornithine + 2-Oxoglutarate <=> N-Acetyl-L-glutamate 5-semialdehyde + L-Glutamate (R02283, EC 2.6.1.11). Catalysed by acetylornithine/N-succinyldiaminopimelate aminotransferase: RG540_CH01170.
(5) N-Acetylornithine => L-Ornithine. N-Acetylornithine + H2O <=> Acetate + L-Ornithine (R00669, EC 3.5.1.16). Catalysed by acetylornithine deacetylase: argE (RG540_CH38990), RG540_PA04300, argE (RG540_PA07420), argE (RG540_PA08360). Alternatively: N-Acetylornithine + L-Glutamate <=> L-Ornithine + N-Acetyl-L-glutamate (R02282, EC 2.3.1.35). Catalysed by glutamate N-acetyltransferase / amino-acid N-acetyltransferase: argJ.

[Leucine biosynthesis, 2-oxoisovalerate => 2-oxoisocaproate (module M00432, complete in this genome)]
(1) 3-Methyl-2-oxobutanoic acid + Acetyl-CoA => alpha-Isopropylmalate. alpha-Isopropylmalate + CoA <=> Acetyl-CoA + 3-Methyl-2-oxobutanoic acid + H2O (R01213, EC 2.3.3.13). Catalysed by 2-isopropylmalate synthase: RG540_CH10190, RG540_CH25580.
(2) alpha-Isopropylmalate => (2R,3S)-3-Isopropylmalate. alpha-Isopropylmalate <=> 2-Isopropylmaleate + H2O (R03968, EC 4.2.1.33). Catalysed by 3-isopropylmalate/(R)-2-methylmalate dehydratase large subunit: RG540_CH37550; 3-isopropylmalate/(R)-2-methylmalate dehydratase small subunit: RG540_CH40080. Then: (2R,3S)-3-Isopropylmalate <=> 2-Isopropylmaleate + H2O (R04001, EC 4.2.1.33). Catalysed by 3-isopropylmalate/(R)-2-methylmalate dehydratase large subunit: RG540_CH37550; 3-isopropylmalate/(R)-2-methylmalate dehydratase small subunit: RG540_CH40080.
(3) (2R,3S)-3-Isopropylmalate => 4-Methyl-2-oxopentanoate. (2R,3S)-3-Isopropylmalate + NAD+ <=> (2S)-2-Isopropyl-3-oxosuccinate + NADH + H+ (R04426, EC 1.1.1.85). Catalysed by 3-isopropylmalate dehydrogenase: RG540_CH40100. Then: 4-Methyl-2-oxopentanoate + CO2 <=> (2S)-2-Isopropyl-3-oxosuccinate (R01652). Non-enzymatic.

[Isoleucine biosynthesis, pyruvate => 2-oxobutanoate (module M00535, partly present)]
(1) Pyruvate => (R)-2-Methylmalate. Reaction R07399. No gene is listed for this step.
(2) (R)-2-Methylmalate => 2-Methylmaleate. (R)-2-Methylmalate <=> 2-Methylmaleate + H2O (R03896, EC 4.2.1.35). Catalysed by 3-isopropylmalate/(R)-2-methylmalate dehydratase large subunit: RG540_CH37550; 3-isopropylmalate/(R)-2-methylmalate dehydratase small subunit: RG540_CH40080.
(3) 2-Methylmaleate => D-erythro-3-Methylmalate. 2-Methylmaleate + H2O <=> D-erythro-3-Methylmalate (R03898, EC 4.2.1.35). Catalysed by 3-isopropylmalate/(R)-2-methylmalate dehydratase large subunit: RG540_CH37550; 3-isopropylmalate/(R)-2-methylmalate dehydratase small subunit: RG540_CH40080.
(4) D-erythro-3-Methylmalate => 2-Oxobutanoate. 2-Oxobutanoate + CO2 + NADH + H+ <=> D-erythro-3-Methylmalate + NAD+ (R00994, EC 1.1.1.85). Catalysed by 3-isopropylmalate dehydrogenase: RG540_CH40100.

[Further reactions]
- L-Aspartate => 4-Phospho-L-aspartate. ATP + L-Aspartate <=> ADP + 4-Phospho-L-aspartate (R00480, EC 2.7.2.4). Catalysed by aspartate kinase: RG540_CH04170.
- 4-Phospho-L-aspartate => L-Aspartate 4-semialdehyde. L-Aspartate 4-semialdehyde + Orthophosphate + NADP+ <=> 4-Phospho-L-aspartate + NADPH + H+ (R02291, EC 1.2.1.11). Catalysed by aspartate-semialdehyde dehydrogenase: RG540_CH40140.
- Links 2-Oxoglutarate + L-Phenylalanine and L-Glutamate + Phenylpyruvate. L-Phenylalanine + 2-Oxoglutarate <=> Phenylpyruvate + L-Glutamate (R00694, EC 2.6.1.1). Catalysed by aspartate aminotransferase: RG540_CH24910, RG540_CH26650, RG540_CH34140, RG540_PA02440.
- Links 2-Oxoglutarate + L-Tyrosine and L-Glutamate + 3-(4-Hydroxyphenyl)pyruvate. L-Tyrosine + 2-Oxoglutarate <=> 3-(4-Hydroxyphenyl)pyruvate + L-Glutamate (R00734, EC 2.6.1.1). Catalysed by aspartate aminotransferase: RG540_CH24910, RG540_CH26650, RG540_CH34140, RG540_PA02440.
- 2-Oxoglutarate => Succinyl-CoA. 2-Oxoglutarate + CoA + NAD+ <=> Succinyl-CoA + CO2 + NADH + H+ (R08549, EC 1.2.1.105). Catalysed by 2-oxoglutarate dehydrogenase E1 component: RG540_CH36700; dihydrolipoyl dehydrogenase: RG540_CH16020, RG540_CH28870, RG540_CH36650; 2-oxoglutarate dehydrogenase E2 component (dihydrolipoamide succinyltransferase): RG540_CH36690.
- 2-Oxoadipate => Glutaryl-CoA. 2-Oxoadipate + CoA + NAD+ <=> Glutaryl-CoA + CO2 + NADH + H+ (R01933, EC 1.2.1.-). Catalysed by dihydrolipoyl dehydrogenase: RG540_CH16020, RG540_CH28870, RG540_CH36650; 2-oxoglutarate dehydrogenase E2 component (dihydrolipoamide succinyltransferase): RG540_CH36690.
- Pyruvate => Acetyl-CoA. Pyruvate + CoA + NAD+ <=> Acetyl-CoA + CO2 + NADH + H+ (R00209, EC 1.2.1.104). Catalysed by pyruvate dehydrogenase E1 component subunit alpha: RG540_CH15980; pyruvate dehydrogenase E1 component subunit beta: betA (RG540_CH15990); pyruvate dehydrogenase E1 component: RG540_PA07780; dihydrolipoyl dehydrogenase: RG540_CH16020, RG540_CH28870, RG540_CH36650; pyruvate dehydrogenase E2 component (dihydrolipoyllysine-residue acetyltransferase): RG540_CH16000.
- 3-Methyl-2-oxobutanoic acid => 2-Methylpropanoyl-CoA. 3-Methyl-2-oxobutanoic acid + CoA + NAD+ <=> 2-Methylpropanoyl-CoA + CO2 + NADH + H+ (R01210, EC 1.2.1.25). Catalysed by 2-oxoisovalerate dehydrogenase E1 component subunit alpha: RG540_CH28900; 2-oxoisovalerate dehydrogenase E1 component subunit beta: RG540_CH28890; dihydrolipoyl dehydrogenase: RG540_CH16020, RG540_CH28870, RG540_CH36650; 2-oxoisovalerate dehydrogenase E2 component (dihydrolipoyl transacylase): RG540_CH28880.
- 2-Oxobutanoate <=> (S)-2-Aminobutanoate. (S)-2-Aminobutanoate + 2-Oxoglutarate <=> 2-Oxobutanoate + L-Glutamate (R10991, EC 2.6.1.42). Catalysed by branched-chain amino acid aminotransferase: RG540_CH07590.
- (S)-3-Methyl-2-oxopentanoic acid => (S)-2-Methylbutanoyl-CoA. (S)-3-Methyl-2-oxopentanoic acid + CoA + NAD+ <=> (S)-2-Methylbutanoyl-CoA + CO2 + NADH + H+ (R03171, EC 1.2.1.25). Catalysed by 2-oxoisovalerate dehydrogenase E1 component subunit alpha: RG540_CH28900; 2-oxoisovalerate dehydrogenase E1 component subunit beta: RG540_CH28890; dihydrolipoyl dehydrogenase: RG540_CH16020, RG540_CH28870, RG540_CH36650; 2-oxoisovalerate dehydrogenase E2 component (dihydrolipoyl transacylase): RG540_CH28880.
- Oxaloacetate <=> L-Aspartate. L-Aspartate + 2-Oxoglutarate <=> Oxaloacetate + L-Glutamate (R00355, EC 2.6.1.1). Catalysed by aspartate aminotransferase: RG540_CH24910, RG540_CH26650, RG540_CH34140, RG540_PA02440.
- alpha-Isopropylmalate => (2R,3S)-3-Isopropylmalate. (2R,3S)-3-Isopropylmalate <=> alpha-Isopropylmalate (R10170, EC 4.2.1.33). Catalysed by 3-isopropylmalate/(R)-2-methylmalate dehydratase large subunit: RG540_CH37550; 3-isopropylmalate/(R)-2-methylmalate dehydratase small subunit: RG540_CH40080.
- (2R,3S)-3-Isopropylmalate => 4-Methyl-2-oxopentanoate. (2R,3S)-3-Isopropylmalate + NAD+ <=> 4-Methyl-2-oxopentanoate + CO2 + NADH + H+ (R10052, EC 1.1.1.85). Catalysed by 3-isopropylmalate dehydrogenase: RG540_CH40100.
- 4-Methyl-2-oxopentanoate <=> L-Leucine. L-Leucine + 2-Oxoglutarate <=> 4-Methyl-2-oxopentanoate + L-Glutamate (R01090, EC 2.6.1.42). Catalysed by branched-chain amino acid aminotransferase: RG540_CH07590.
- 4-Methyl-2-oxopentanoate => 3-Methylbutanoyl-CoA. 4-Methyl-2-oxopentanoate + CoA + NAD+ <=> 3-Methylbutanoyl-CoA + CO2 + NADH + H+ (R01651, EC 1.2.1.25). Catalysed by 2-oxoisovalerate dehydrogenase E1 component subunit alpha: RG540_CH28900; 2-oxoisovalerate dehydrogenase E1 component subunit beta: RG540_CH28890; dihydrolipoyl dehydrogenase: RG540_CH16020, RG540_CH28870, RG540_CH36650; 2-oxoisovalerate dehydrogenase E2 component (dihydrolipoyl transacylase): RG540_CH28880.
- 2-(2'-Methylthio)ethylmalic acid <=> 3-(2'-Methylthio)ethylmalic acid (R08620, EC 4.2.1.170). Catalysed by 3-isopropylmalate/(R)-2-methylmalate dehydratase large subunit: RG540_CH37550.
- Links 2-Oxo-5-methylthiopentanoic acid and Homomethionine. 2-Oxo-5-methylthiopentanoic acid + L-Amino acid <=> Homomethionine + 2-Oxo acid (R08622, EC 2.6.1.-). Catalysed by branched-chain amino acid aminotransferase: RG540_CH07590.
- 2-(3'-Methylthio)propylmalic acid <=> 3-(3'-Methylthio)propylmalic acid (R08624, EC 4.2.1.170). Catalysed by 3-isopropylmalate/(R)-2-methylmalate dehydratase large subunit: RG540_CH37550.
- Links 2-Oxo-6-methylthiohexanoic acid and Dihomomethionine. 2-Oxo-6-methylthiohexanoic acid + L-Amino acid <=> Dihomomethionine + 2-Oxo acid (R08626, EC 2.6.1.-). Catalysed by branched-chain amino acid aminotransferase: RG540_CH07590.
- 2-(4'-Methylthio)butylmalic acid <=> 3-(4'-Methylthio)butylmalic acid (R08628, EC 4.2.1.170). Catalysed by 3-isopropylmalate/(R)-2-methylmalate dehydratase large subunit: RG540_CH37550.
- 2-(5'-Methylthio)pentylmalic acid <=> 3-(5'-Methylthio)pentylmalic acid (R08634, EC 4.2.1.170). Catalysed by 3-isopropylmalate/(R)-2-methylmalate dehydratase large subunit: RG540_CH37550.
- 2-(6'-Methylthio)hexylmalic acid <=> 3-(6'-Methylthio)hexylmalic acid (R08641, EC 4.2.1.170). Catalysed by 3-isopropylmalate/(R)-2-methylmalate dehydratase large subunit: RG540_CH37550.
- 2-(7'-Methylthio)heptylmalic acid <=> 3-(7'-Methylthio)heptylmalic acid (R08645, EC 4.2.1.170). Catalysed by 3-isopropylmalate/(R)-2-methylmalate dehydratase large subunit: RG540_CH37550.

[Modules complete in this genome]
- Valine/isoleucine biosynthesis, pyruvate => valine / 2-oxobutanoate => isoleucine (M00019)
- Ornithine biosynthesis, glutamate => ornithine (M00028)
- Citrate cycle, first carbon oxidation, oxaloacetate => 2-oxoglutarate (M00010)
- Citrate cycle, second carbon oxidation, 2-oxoglutarate => oxaloacetate (M00011)
- Leucine biosynthesis, 2-oxoisovalerate => 2-oxoisocaproate (M00432)
- Pyruvate oxidation, pyruvate => acetyl-CoA (M00307)
